One subsystem of Path2Models BMID000000141127, a genome-scale metabolic model of Taylorella asinigenitalis (strain MCE3): 1 reaction and 2 genes.
The model assigns no subsystems; reactions are grouped by the KEGG pathway of their KEGG reaction, so a group may be only a fragment of its pathway. Arrows are two-way because the pipeline did not curate directions.

- H(+) + an L-amino acid + leukotriene C4 <-> 5-L-glutamyl amino acid + leukotriene D4 in the intracellular. (5-Glutamyl)-peptide:amino-acid 5-glutamyltransferase (EC 2.3.2.2), encoded by TASI_0743 or MetaCyc_GH5G_742_MONOMER.

Genes: TASI_0743, MetaCyc_GH5G_742_MONOMER

Subsystem: Arachidonic acid metabolism